One subsystem of AGORA 1.03 Brevibacillus borstelensis AK1, a genome-scale metabolic model of Brevibacillus borstelensis AK1: 4 reactions and 4 genes.

- 1D-myo-inositol 1-phosphate(2-) ⇌ D-Glucose 6-phosphate in the cytosol. Myo-inositol-1-phosphate isomerase, encoded by g.31926.CDS.1347.
- Water + 1D-myo-inositol 1-phosphate(2-) → myo-inositol + hydrogenphosphate in the cytosol. Myo-Inositol 1-Phosphatase (EC 3.1.3.25), encoded by g.31926.CDS.3856 or g.31926.CDS.3513 or g.31926.CDS.4096.
- Water + 1D-myo-inositol 3-phosphate(2-) → myo-inositol + hydrogenphosphate in the cytosol. Myo-Inositol 3-Phosphatase (EC 3.1.3.25), encoded by g.31926.CDS.4096 or g.31926.CDS.3856 or g.31926.CDS.3513.
- Water + 1D-myo-inositol 4-phosphate(2-) → myo-inositol + hydrogenphosphate in the cytosol. Myo-Inositol 4-Phosphatase (EC 3.1.3.25), encoded by g.31926.CDS.4096 or g.31926.CDS.3513 or g.31926.CDS.3856.

Genes: g.31926.CDS.1347, g.31926.CDS.3856, g.31926.CDS.3513, g.31926.CDS.4096

Subsystem: Inositol phosphate metabolism